Pathway: Metabolic pathways - Polyodon spathula (Mississippi paddlefish) (part 6 of 13)
KEGG pathway pspa01100
Organism: Polyodon spathula (Mississippi paddlefish) (Eukaryotes > Animals > Fishes > other Actinopterygii)
Projected from a reference pathway through KEGG orthologs, so not all of it need apply to this organism.

Tetrahydrofolate biosynthesis, GTP => THF (module M00126, partly present)
4. 2,5-Diamino-6-(5'-triphosphoryl-3',4'-trihydroxy-2'-oxopentyl)-amino-4-oxopyrimidine <=> 7,8-Dihydroneopterin 3'-triphosphate. Reaction R04639 (121316688, 121324141, 121329940), as in step 4 of module M00842.
5. 7,8-Dihydroneopterin 3'-triphosphate <=> Dihydroneopterin phosphate. Reaction R04638. No gene is listed for this step.
6. Dihydroneopterin phosphate <=> 7,8-Dihydroneopterin. Reaction R04621. No gene is listed for this step.
  Alternative to steps 5-6: 7,8-Dihydroneopterin 3'-triphosphate <=> 7,8-Dihydroneopterin. 7,8-Dihydroneopterin 3'-triphosphate + 3 H2O <=> 7,8-Dihydroneopterin + 3 Orthophosphate (R04620, EC 3.1.3.1). Catalysed by alkaline phosphatase: 121322727, 121326471, 121326845, alp3 (121326855), 121329197, 121329258.
7. 7,8-Dihydroneopterin <=> 6-(Hydroxymethyl)-7,8-dihydropterin. Reaction R03504. No gene is listed for this step.
8. 6-(Hydroxymethyl)-7,8-dihydropterin <=> 6-Hydroxymethyl-7,8-dihydropterin diphosphate. Reaction R03503. No gene is listed for this step.
9. From the product of step 7: 6-(Hydroxymethyl)-7,8-dihydropterin <=> Dihydropteroate. Reaction R03066. No gene is listed for this step.
10. From the product of step 8: 6-Hydroxymethyl-7,8-dihydropterin diphosphate <=> Dihydropteroate. Reaction R03067. No gene is listed for this step.
11. Dihydropteroate <=> Dihydrofolate. ATP + Dihydropteroate + L-Glutamate <=> ADP + Orthophosphate + Dihydrofolate (R02237, EC 6.3.2.17). Catalysed by folylpolyglutamate synthase: 121303523.
12. Dihydrofolate <=> Tetrahydrofolate. Tetrahydrofolate + NAD+ <=> Dihydrofolate + NADH + H+ (R00936, EC 1.5.1.3). Catalysed by dihydrofolate reductase: dhfr (121306438), zgc:153031 (121319086). Alternatively: Tetrahydrofolate + NADP+ <=> Dihydrofolate + NADPH + H+ (R00939, EC 1.5.1.3). Catalysed by dihydrofolate reductase: dhfr, zgc:153031.

De novo pyrimidine biosynthesis, glutamine (+ PRPP) => UMP (module M00051, partly present)
1. L-Glutamine <=> Carbamoyl phosphate. 2 ATP + L-Glutamine + HCO3- + H2O <=> 2 ADP + Orthophosphate + L-Glutamate + Carbamoyl phosphate (R00575, EC 6.3.5.5). Catalysed by carbamoyl-phosphate synthase / aspartate carbamoyltransferase / dihydroorotase: cad (121315552).
2. Carbamoyl phosphate <=> N-Carbamoyl-L-aspartate. Carbamoyl phosphate + L-Aspartate <=> Orthophosphate + N-Carbamoyl-L-aspartate (R01397, EC 2.1.3.2). Catalysed by carbamoyl-phosphate synthase / aspartate carbamoyltransferase / dihydroorotase: cad.
3. N-Carbamoyl-L-aspartate <=> (S)-Dihydroorotate. (S)-Dihydroorotate + H2O <=> N-Carbamoyl-L-aspartate (R01993, EC 3.5.2.3). Catalysed by carbamoyl-phosphate synthase / aspartate carbamoyltransferase / dihydroorotase: cad.
4. (S)-Dihydroorotate <=> Orotate. (S)-Dihydroorotate + Quinone <=> Orotate + Hydroquinone (R01868, EC 1.3.5.2). Catalysed by dihydroorotate dehydrogenase: dhodh (121326130).
5. Orotate + 5-Phospho-alpha-D-ribose 1-diphosphate <=> Orotidine 5'-phosphate. Orotidine 5'-phosphate + Diphosphate <=> Orotate + 5-Phospho-alpha-D-ribose 1-diphosphate (R01870, EC 2.4.2.10). Catalysed by uridine monophosphate synthetase: umps (121322627).
6. Orotidine 5'-phosphate <=> UMP. Orotidine 5'-phosphate <=> UMP + CO2 (R00965, EC 4.1.1.23). Catalysed by uridine monophosphate synthetase: umps.

Malonate semialdehyde pathway, propanoyl-CoA => acetyl-CoA (module M00013, partly present)
1. Propanoyl-CoA <=> Propenoyl-CoA. Electron-transferring flavoprotein + Propanoyl-CoA <=> Reduced electron-transferring flavoprotein + Propenoyl-CoA (R04432, EC 1.3.8.1). Catalysed by butyryl-CoA dehydrogenase: acads. Alternatively: Propanoyl-CoA + Oxygen <=> Propenoyl-CoA + Hydrogen peroxide (R12356, EC 1.3.3.6). Catalysed by acyl-CoA oxidase: acox1, 121324953.
2. Propenoyl-CoA <=> 3-Hydroxypropionyl-CoA. 3-Hydroxypropionyl-CoA <=> Propenoyl-CoA + H2O (R03045, EC 4.2.1.17). Catalysed by enoyl-CoA hydratase: 121321807, 121325197; enoyl-CoA hydratase / 3-hydroxyacyl-CoA dehydrogenase / 3,2-trans-enoyl-CoA isomerase: ehhadh; enoyl-CoA hydratase / long-chain 3-hydroxyacyl-CoA dehydrogenase: 121315588, 121317462.
3. 3-Hydroxypropionyl-CoA <=> 3-Hydroxypropanoate. 3-Hydroxypropanoate + CoA <=> 3-Hydroxypropionyl-CoA + H2O (R03158, EC 3.1.2.4). Catalysed by 3-hydroxyisobutyryl-CoA hydrolase: hibch (121323673).
4. 3-Hydroxypropanoate <=> 3-Oxopropanoate. Reaction R01608. No gene is listed for this step.
5. 3-Oxopropanoate <=> Acetyl-CoA. 3-Oxopropanoate + CoA + NAD+ <=> Acetyl-CoA + CO2 + NADH + H+ (R00705, EC 1.2.1.18, 1.2.1.27). Catalysed by malonate-semialdehyde dehydrogenase (acetylating) / methylmalonate-semialdehyde dehydrogenase: 121324420, 121329815. Alternatively: 3-Oxopropanoate + CoA + NADP+ <=> Acetyl-CoA + CO2 + NADPH + H+ (R00706, EC 1.2.1.18). Catalysed by malonate-semialdehyde dehydrogenase (acetylating) / methylmalonate-semialdehyde dehydrogenase: 121324420, 121329815.

Heme biosynthesis, bacteria, glutamyl-tRNA => coproporphyrin III => heme (module M00926, partly present)
1. L-Glutamyl-tRNA(Glu) <=> (S)-4-Amino-5-oxopentanoate. Reaction R04109. No gene is listed for this step.
2. (S)-4-Amino-5-oxopentanoate <=> 5-Aminolevulinate. Reaction R02272. No gene is listed for this step.
3. 5-Aminolevulinate <=> Porphobilinogen. Reaction R00036 (121310837), as in step 2 of module M00868.
4. Porphobilinogen <=> Hydroxymethylbilane. Reaction R00084 (121309533), as in step 3 of module M00868.
5. Hydroxymethylbilane <=> Uroporphyrinogen III. Reaction R03165 (uros), as in step 4 of module M00868.
6. Uroporphyrinogen III <=> Coproporphyrinogen III. Reaction R03197 (121326387, urod), as in step 5 of module M00868.
7. Coproporphyrinogen III <=> Coproporphyrin III. Coproporphyrinogen III + 3 Oxygen <=> Coproporphyrin III + 3 Hydrogen peroxide (R04178, EC 1.3.3.15). Catalysed by protoporphyrinogen/coproporphyrinogen III oxidase: ppox.
8. Coproporphyrin III <=> Fe-coproporphyrin III. Fe-coproporphyrin III + 2 H+ <=> Coproporphyrin III + Fe2+ (R11329, EC 4.99.1.9). Catalysed by protoporphyrin/coproporphyrin ferrochelatase: 121304527, 121318069.
9. Fe-coproporphyrin III <=> Heme. Reaction R11522. No gene is listed for this step.

C19-Steroid hormone biosynthesis (androgen backdoor pathway), pregnenolone => androsterone => dihydrotestosterone (module M00977, partly present)
1. Pregnenolone <=> 17alpha-Hydroxypregnenolone. Reaction R03783 (cyp17a1, 121326245), as in step 1 of module M00110.
2. 17alpha-Hydroxypregnenolone <=> 17alpha-Hydroxyprogesterone. 17alpha-Hydroxypregnenolone + NAD+ <=> 17alpha-Hydroxyprogesterone + NADH + H+ (R03327, EC 1.1.1.145, 5.3.3.1). Catalysed by 3beta-hydroxy-Delta5-steroid dehydrogenase / steroid Delta-isomerase: hsd3b1.
3. 17alpha-Hydroxyprogesterone <=> 5alpha-Pregnan-17alpha-ol-3,20-dione. 5alpha-Pregnan-17alpha-ol-3,20-dione + NADP+ <=> 17alpha-Hydroxyprogesterone + NADPH + H+ (R13215, EC 1.3.1.22). Catalysed by 3-oxo-5-alpha-steroid 4-dehydrogenase 1: srd5a1.
4. 5alpha-Pregnan-17alpha-ol-3,20-dione <=> 5alpha-Pregnane-3alpha,17alpha-diol-20-one. Reaction R13216 or R13217. No gene is listed for this step.
5. 5alpha-Pregnane-3alpha,17alpha-diol-20-one <=> Androsterone. 5alpha-Pregnane-3alpha,17alpha-diol-20-one + [Reduced NADPH---hemoprotein reductase] + Oxygen <=> Androsterone + Acetate + [Oxidized NADPH---hemoprotein reductase] + H2O (R13218, EC 1.14.14.32). Catalysed by steroid 17alpha-monooxygenase / 17alpha-hydroxyprogesterone deacetylase: cyp17a1, 121326245.
6. Androsterone <=> Androstan-3alpha,17beta-diol. Androsterone + NADPH + H+ <=> Androstan-3alpha,17beta-diol + NADP+ (R13219, EC 1.1.1.64). Catalysed by testosterone 17beta-dehydrogenase (NADP+): hsd17b3.
7. Androstan-3alpha,17beta-diol <=> Dihydrotestosterone. Androstan-3alpha,17beta-diol + NAD+ <=> Dihydrotestosterone + NADH + H+ (R04330, EC 1.1.1.-). Catalysed by 11-cis-retinol dehydrogenase / 3alpha-hydroxysteroid dehydrogenase: 121307122.

NAD biosynthesis, aspartate => quinolinate => NAD (module M00115, partly present)
1. L-Aspartate <=> Iminoaspartate. L-Aspartate + NAD+ <=> Iminoaspartate + NADH + H+ (R07410, EC 1.4.1.21). Catalysed by aspartate dehydrogenase: aspdh (121305968). Alternatively: L-Aspartate + NADP+ <=> Iminoaspartate + NADPH + H+ (R07407, EC 1.4.1.21). Catalysed by aspartate dehydrogenase: aspdh.
2. Iminoaspartate <=> Quinolinate. Reaction R04292. No gene is listed for this step.
3. Quinolinate <=> Nicotinate D-ribonucleotide. Reaction R03348 (121306830), as in step 7 of module M00912.
4. Nicotinate D-ribonucleotide <=> Deamino-NAD+. Reaction R03005 (nmnat3, 121327371, 121328956, nmnat2), as in step 8 of module M00912.
5. Deamino-NAD+ <=> NAD+. Reaction R00257 (nadsyn1), as in step 9 of module M00912.

O-glycan biosynthesis, mucin type core (module M00056, partly present)
1. [Protein]-L-serine + UDP-N-acetyl-D-galactosamine <=> Tn antigen. UDP-N-acetyl-D-galactosamine + [Protein]-L-serine <=> UDP + Tn antigen (R05907, EC 2.4.1.41). Catalysed by polypeptide N-acetylgalactosaminyltransferase: 121294373, 121296806, 121297269, 121297375, galnt9 (121300394), 121305066, galnt17 (121305101), 121309018, 121310086, 121312955, 121313651, 121313659, 121313660, 121314052, galnt1 (121314694), 121315140, 121315142, 121316043, galnt14 (121317119), galnt2 (121317162), 121320804, 121321453, 121322253, 121322294, 121322418, 121322793, 121323235, 121323260, 121323856, 121324349, 121326690, 121329532, 121330242.
2. Tn antigen <=> Thomsen-Friedenreich antigen. UDP-D-galactose + Tn antigen <=> UDP + Thomsen-Friedenreich antigen (R05908, EC 2.4.1.122). Catalysed by glycoprotein-N-acetylgalactosamine 3-beta-galactosyltransferase: 121301959, 121309016, 121313567, 121315048; C1GALT1-specific chaperone 1: 121295185, c1galt1c1 (121318826).
3. Thomsen-Friedenreich antigen <=> (Gal)1 (GalNAc)1 (GlcNAc)1 (Ser/Thr)1. UDP-N-acetyl-D-glucosamine + Thomsen-Friedenreich antigen <=> UDP + G00025 (R05912, EC 2.4.1.102). Catalysed by beta-1,3-galactosyl-O-glycosyl-glycoprotein beta-1,6-N-acetylglucosaminyltransferase: 121318921, 121318929, 121328228.
4. From the product of step 1: Tn antigen <=> (GalNAc)1 (GlcNAc)1 (Ser/Thr)1. Reaction R05909. No gene is listed for this step.
5. (GalNAc)1 (GlcNAc)1 (Ser/Thr)1 <=> (GalNAc)1 (GlcNAc)2 (Ser/Thr)1. Reaction R05915. No gene is listed for this step.
6. From the product of step 1: Tn antigen <=> (GalNAc)1 (GlcNAc)1 (Ser/Thr)1. UDP-N-acetyl-D-glucosamine + Tn antigen <=> UDP + G00031 (R05910, EC 2.4.1.102). Catalysed by beta-1,3-galactosyl-O-glycosyl-glycoprotein beta-1,6-N-acetylglucosaminyltransferase: 121318921, 121318929, 121328228.

Lipoic acid biosynthesis, plants and bacteria, octanoyl-ACP => dihydrolipoyl-E2/H (module M00881, partly present)
1. Octanoyl-[acp] <=> [Lipoyl-carrier protein E2]-N6-octanoyl-L-lysine. Octanoyl-[acp] + Lipoyl-carrier protein E2 <=> [Lipoyl-carrier protein E2]-N6-octanoyl-L-lysine + Acyl-carrier protein (R12427, EC 2.3.1.181). Catalysed by lipoyltransferase 1: lipt1.
2. [Lipoyl-carrier protein E2]-N6-octanoyl-L-lysine <=> Enzyme N6-(dihydrolipoyl)lysine. [Lipoyl-carrier protein E2]-N6-octanoyl-L-lysine + [Fe-S] cluster scaffold protein carrying a [4Fe-4S]2+ cluster + 2 S-Adenosyl-L-methionine + 2 Reduced [2Fe-2S] ferredoxin + 8 H+ <=> Enzyme N6-(dihydrolipoyl)lysine + [Fe-S] cluster scaffold protein + 2 Hydrogen sulfide + 4 Fe2+ + 2 L-Methionine + 2 5'-Deoxyadenosine + 2 Oxidized [2Fe-2S] ferredoxin (R12423, EC 2.8.1.8). Catalysed by lipoyl synthase: lias.
3. From the substrate of step 1: Octanoyl-[acp] <=> [Glycine cleavage system H]-N6-octanoyl-L-lysine. Reaction R12428 (lipt2), as in step 1 of module M00883.
4. [Glycine cleavage system H]-N6-octanoyl-L-lysine <=> Dihydrolipoylprotein. Reaction R12424 (lias), as in step 2 of module M00883.

Betaine degradation, bacteria, betaine => pyruvate (module M00975, partly present)
1. Betaine <=> N,N-Dimethylglycine. Reaction R13016. No gene is listed for this step.
2. N,N-Dimethylglycine <=> Sarcosine. Reaction R01565 (dmgdh), as in step 2 of module M00974.
3. Sarcosine <=> Glycine. Sarcosine + H2O + Oxygen <=> Glycine + Formaldehyde + Hydrogen peroxide (R00610, EC 1.5.3.1). Catalysed by sarcosine oxidase / L-pipecolate oxidase: pipox (121308795).
4. Glycine <=> L-Serine. Reaction R00945 (shmt1, shmt2), as in step 1 of module M00141.
5. L-Serine <=> Pyruvate. L-Serine <=> Pyruvate + Ammonia (R00220, EC 4.3.1.17, 4.3.1.19). Catalysed by threonine dehydratase: 121321497; L-serine/L-threonine ammonia-lyase: 121297404, 121299528, sdsl (121299758).

Adenine ribonucleotide biosynthesis, IMP => ADP,ATP (module M00049, partly present)
1. IMP <=> N6-(1,2-Dicarboxyethyl)-AMP. GTP + IMP + L-Aspartate <=> GDP + Orthophosphate + N6-(1,2-Dicarboxyethyl)-AMP (R01135, EC 6.3.4.4). Catalysed by adenylosuccinate synthase: 121316059, 121317181, 121324610, 121330407.
2. N6-(1,2-Dicarboxyethyl)-AMP <=> AMP. Reaction R01083. No gene is listed for this step.
3. AMP => ADP. ATP + AMP <=> 2 ADP (R00127, EC 2.7.4.3). Catalysed by adenylate kinase: ak2 (121303352), 121303531, 121303621, ak8 (121309704), 121324404, 121326556, 121327392, 121330211, 121330462, 121331074; adenylate kinase: 121306511, 121312752; adenylate/nucleoside-diphosphate kinase: ak9. Alternatively: Nucleoside triphosphate + AMP <=> NDP + ADP (R00333, EC 2.7.4.10). Catalysed by nucleoside-triphosphate--adenylate kinase: 121297937, 121319768.
4. ADP <=> ATP. ATP + NDP <=> ADP + Nucleoside triphosphate (R00331, EC 2.7.4.6). Catalysed by nucleoside-diphosphate kinase: 121295623, 121295624, 121296075, 121296076, nme3, nme6, 121320577, 121327756, nme4; adenylate/nucleoside-diphosphate kinase: ak9.

C21-Steroid hormone biosynthesis, progesterone => corticosterone/aldosterone (module M00108, partly present)
1. Progesterone <=> 11-Deoxycorticosterone. Progesterone + [Reduced NADPH---hemoprotein reductase] + Oxygen <=> 11-Deoxycorticosterone + [Oxidized NADPH---hemoprotein reductase] + H2O (R02213, EC 1.14.14.16). Catalysed by steroid 21-monooxygenase: cyp21a2.
2. 11-Deoxycorticosterone <=> Corticosterone. 11-Deoxycorticosterone + 2 Reduced ferredoxin + Oxygen + 2 H+ <=> Corticosterone + 2 Oxidized ferredoxin + H2O (R03851, EC 1.14.15.4). Catalysed by steroid 11beta-monooxygenase: 121306922.
3. Corticosterone <=> 18-Hydroxycorticosterone. Reaction R03262. No gene is listed for this step.
4. 18-Hydroxycorticosterone <=> Aldosterone. Reaction R03263. No gene is listed for this step.

Phosphatidylethanolamine (PE) biosynthesis, PA => PS => PE (module M00093, partly present)
1. Phosphatidate <=> CDP-diacylglycerol. CTP + Phosphatidate <=> Diphosphate + CDP-diacylglycerol (R01799, EC 2.7.7.41). Catalysed by phosphatidate cytidylyltransferase: 121299979, 121302221, 121302998, 121317481.
2. CDP-diacylglycerol <=> Phosphatidylserine. Reaction R01800. No gene is listed for this step.
3. Phosphatidylserine <=> Phosphatidylethanolamine. Phosphatidylserine <=> Phosphatidylethanolamine + CO2 (R02055, EC 4.1.1.65). Catalysed by phosphatidylserine decarboxylase: pisd (121296838), 121300020, 121307725.

UDP-GlcA biosynthesis, myo-inositol => GlcA => UDP-GlcA (module M00994, partly present)
1. myo-Inositol <=> D-Glucuronate. myo-Inositol + Oxygen <=> D-Glucuronate + H2O (R01184, EC 1.13.99.1). Catalysed by inositol oxygenase: miox (121318163), 121319134.
2. D-Glucuronate <=> D-Glucuronate 1-phosphate. ATP + D-Glucuronate <=> ADP + D-Glucuronate 1-phosphate (R01476, EC 2.7.1.43). Catalysed by glucuronokinase: 121309400.
3. D-Glucuronate 1-phosphate <=> UDP-glucuronate. Reaction R01381. No gene is listed for this step.

Further reactions
  Obtusifoliol <=> 4alpha-Methyl-5alpha-ergosta-8,14,24(28)-trien-3beta-ol. Obtusifoliol + 3 [Reduced NADPH---hemoprotein reductase] + 3 Oxygen <=> 4alpha-Methyl-5alpha-ergosta-8,14,24(28)-trien-3beta-ol + Formate + 3 [Oxidized NADPH---hemoprotein reductase] + 4 H2O (R05731, EC 1.14.14.154). Catalysed by sterol 14alpha-demethylase: cyp51a1.
  4alpha-Methyl-5alpha-ergosta-8,14,24(28)-trien-3beta-ol <=> 4alpha-Methylfecosterol. 4alpha-Methyl-5alpha-ergosta-8,14,24(28)-trien-3beta-ol + NADPH + H+ <=> 4alpha-Methylfecosterol + NADP+ (R07483, EC 1.3.1.70). Catalysed by Delta14-sterol reductase: tm7sf2.
  4alpha-Methylfecosterol <=> 24-Methylenelophenol (R07484, EC 5.3.3.5). Catalysed by cholestenol Delta-isomerase: 121307802.
  Delta7-Avenasterol <=> 5-Dehydroavenasterol. Delta7-Avenasterol + 2 Ferrocytochrome b5 + Oxygen + 2 H+ <=> 5-Dehydroavenasterol + 2 Ferricytochrome b5 + 2 H2O (R07486, EC 1.14.19.20). Catalysed by Delta7-sterol 5-desaturase: sc5d.
  5-Dehydroavenasterol <=> Isofucosterol (R07487, EC 1.3.1.21). Catalysed by 7-dehydrocholesterol reductase: 121294271, 121330286.
  Isofucosterol <=> beta-Sitosterol. Isofucosterol + NADPH + H+ <=> beta-Sitosterol + NADP+ (R07488, EC 1.3.1.-). Catalysed by Delta24-sterol reductase: dhcr24, 121330796.
  Episterol <=> 5-Dehydroepisterol. Episterol + 2 Ferrocytochrome b5 + Oxygen + 2 H+ <=> 5-Dehydroepisterol + 2 Ferricytochrome b5 + 2 H2O (R07491, EC 1.14.19.20). Catalysed by Delta7-sterol 5-desaturase: sc5d.
  5-Dehydroepisterol <=> 24-Methylenecholesterol (R07492, EC 1.3.1.21). Catalysed by 7-dehydrocholesterol reductase: 121294271, 121330286.
  24-Methylenecholesterol <=> Campesterol. 24-Methylenecholesterol + NADPH + H+ <=> Campesterol + NADP+ (R07493, EC 1.3.1.-). Catalysed by Delta24-sterol reductase: dhcr24, 121330796.
  (3S)-Citramalyl-CoA <=> Acetyl-CoA + Pyruvate (R00237, EC 4.1.3.25). Catalysed by (S)-citramalyl-CoA lyase: 121320692, clybl (121328056).
  OPC8-CoA <=> trans-2-Enoyl-OPC8-CoA. OPC8-CoA + FAD <=> trans-2-Enoyl-OPC8-CoA + FADH2 (R07888, EC 1.3.3.6). Catalysed by acyl-CoA oxidase: acox1, 121324953.
  3-Oxo-OPC8-CoA <=> OPC6-CoA. OPC6-CoA + Acetyl-CoA <=> CoA + 3-Oxo-OPC8-CoA (R07891, EC 2.3.1.16). Catalysed by acetyl-CoA acyltransferase 1: acaa1.
  OPC6-CoA <=> trans-2-Enoyl-OPC6-CoA. OPC6-CoA + FAD <=> trans-2-Enoyl-OPC6-CoA + FADH2 (R07892, EC 1.3.3.6). Catalysed by acyl-CoA oxidase: acox1, 121324953.
  3-Oxo-OPC6-CoA <=> OPC4-CoA. OPC4-CoA + Acetyl-CoA <=> CoA + 3-Oxo-OPC6-CoA (R07895, EC 2.3.1.16). Catalysed by acetyl-CoA acyltransferase 1: acaa1.
  OPC4-CoA <=> trans-2-Enoyl-OPC4-CoA. OPC4-CoA + FAD <=> trans-2-Enoyl-OPC4-CoA + FADH2 (R07896, EC 1.3.3.6). Catalysed by acyl-CoA oxidase: acox1, 121324953.
  3-Oxo-OPC4-CoA <=> (+)-7-Isojasmonic acid CoA. (+)-7-Isojasmonic acid CoA + Acetyl-CoA <=> CoA + 3-Oxo-OPC4-CoA (R07899, EC 2.3.1.16). Catalysed by acetyl-CoA acyltransferase 1: acaa1.
  Pyruvate <=> Oxaloacetate. ATP + Pyruvate + HCO3- <=> ADP + Orthophosphate + Oxaloacetate (R00344, EC 6.4.1.1). Catalysed by pyruvate carboxylase: 121310097.
  Citrate <=> Acetyl-CoA. ATP + Citrate + CoA <=> ADP + Orthophosphate + Acetyl-CoA + Oxaloacetate (R00352, EC 2.3.3.8). Catalysed by ATP citrate (pro-S)-lyase: 121301860, 121324381.
  (2S)-Ethylmalonyl-CoA <=> (2R)-Ethylmalonyl-CoA (R09979, EC 5.1.99.1). Catalysed by methylmalonyl-CoA/ethylmalonyl-CoA epimerase: 121294856, 121299281.
  2-Oxoglutarate <=> L-Glutamate. L-Glutamate + NADP+ + H2O <=> 2-Oxoglutarate + Ammonia + NADPH + H+ (R00248, EC 1.4.1.3). Catalysed by glutamate dehydrogenase (NAD(P)+): 121321772, 121325227.
  D-Erythrose 4-phosphate + Glycerone phosphate <=> Sedoheptulose 1,7-bisphosphate. Sedoheptulose 1,7-bisphosphate <=> Glycerone phosphate + D-Erythrose 4-phosphate (R01829, EC 4.1.2.13). Catalysed by fructose-bisphosphate aldolase, class I: aldob, 121305342, 121306824, 121308753.
  3-Methyl-2-oxobutanoic acid <=> L-Valine. L-Valine + 2-Oxoglutarate <=> 3-Methyl-2-oxobutanoic acid + L-Glutamate (R01214, EC 2.6.1.42). Catalysed by branched-chain amino acid aminotransferase: 121305960, 121318383, 121319717.
  (S)-3-Methyl-2-oxopentanoic acid <=> L-Isoleucine. L-Isoleucine + 2-Oxoglutarate <=> (S)-3-Methyl-2-oxopentanoic acid + L-Glutamate (R02199, EC 2.6.1.42). Catalysed by branched-chain amino acid aminotransferase: 121305960, 121318383, 121319717.
  D-Glycerate <=> 2-Phospho-D-glycerate. D-Glycerate + ATP <=> 2-Phospho-D-glycerate + ADP (R08572, EC 2.7.1.165). Catalysed by glycerate 2-kinase: glyctk (121329298).
  L-Glutamate <=> L-Glutamyl-tRNA(Glu). tRNA(Glu) + L-Glutamate + ATP <=> L-Glutamyl-tRNA(Glu) + Diphosphate + AMP (R05578, EC 6.1.1.17). Catalysed by glutamyl-tRNA synthetase: ears2 (121300768); bifunctional glutamyl/prolyl-tRNA synthetase: 121316204, 121317333.
  Malonyl-[acp] methyl ester <=> 3-Ketoglutaryl-[acp] methyl ester. Malonyl-[acp] methyl ester + Malonyl-[acyl-carrier protein] <=> 3-Ketoglutaryl-[acp] methyl ester + CO2 + Acyl-carrier protein (R10115, EC 2.3.1.179). Catalysed by 3-oxoacyl-[acyl-carrier-protein] synthase II: 121312889, 121314757.
  Glutaryl-[acp] methyl ester <=> 3-Ketopimeloyl-[acp] methyl ester. Glutaryl-[acp] methyl ester + Malonyl-[acyl-carrier protein] <=> 3-Ketopimeloyl-[acp] methyl ester + CO2 + Acyl-carrier protein (R10119, EC 2.3.1.179). Catalysed by 3-oxoacyl-[acyl-carrier-protein] synthase II: 121312889, 121314757.
  Dodecanoyl-[acyl-carrier protein] <=> Dodecanoic acid. Dodecanoyl-[acyl-carrier protein] + H2O <=> Acyl-carrier protein + Dodecanoic acid (R04014, EC 3.1.2.21). Catalysed by medium-chain acyl-[acyl-carrier-protein] hydrolase: olah (121313185).
  Uridine <=> alpha-D-Ribose 1-phosphate. Uridine + Orthophosphate <=> Uracil + alpha-D-Ribose 1-phosphate (R01876, EC 2.4.2.3). Catalysed by uridine phosphorylase: 121313197, 121313990, 121323503.
  Riboflavin <=> FMN. ATP + Riboflavin <=> ADP + FMN (R00549, EC 2.7.1.26). Catalysed by riboflavin kinase: rfk (121318947).
  FMN <=> FAD. ATP + FMN <=> Diphosphate + FAD (R00161, EC 2.7.7.2). Catalysed by FAD synthetase: flad1 (121309908).
  5-Methoxy-2-methyl-3-(all-trans-polyprenyl)benzene-1,4-diol <=> 3-Demethylubiquinol. 5-Methoxy-2-methyl-3-(all-trans-polyprenyl)benzene-1,4-diol + Reduced acceptor + Oxygen <=> 3-Demethylubiquinol + Acceptor + H2O (R12067, EC 1.14.99.60). Catalysed by 3-demethoxyubiquinol 3-hydroxylase: coq7.
  meso-2,6-Diaminoheptanedioate <=> L-Lysine. meso-2,6-Diaminoheptanedioate <=> L-Lysine + CO2 (R00451, EC 4.1.1.20). Catalysed by diaminopimelate decarboxylase: 121317830.
  L-Cystathionine <=> L-Homocysteine. L-Cystathionine + H2O <=> L-Homocysteine + Ammonia + Pyruvate (R01286, EC 4.4.1.13). Catalysed by kynurenine---oxoglutarate transaminase / cysteine-S-conjugate beta-lyase / glutamine---phenylpyruvate transaminase: kyat1 (121309726), 121327307.
  L-Homocysteine <=> L-Methionine. 5-Methyltetrahydrofolate + L-Homocysteine <=> Tetrahydrofolate + L-Methionine (R00946, EC 2.1.1.13). Catalysed by 5-methyltetrahydrofolate--homocysteine methyltransferase: mtr (121316739).
  Cob(II)yrinate a,c diamide <=> Adenosyl cobyrinate a,c diamide. 2 ATP + 2 Cob(II)yrinate a,c diamide + [Reduced NADPH---hemoprotein reductase] <=> 2 Triphosphate + 2 Adenosyl cobyrinate a,c diamide + [Oxidized NADPH---hemoprotein reductase] (R12184, EC 2.5.1.17). Catalysed by cob(I)alamin adenosyltransferase: mmab (121297055), 121299938.
  5-Carboxy-2-pentenoyl-CoA <=> (3S)-3-Hydroxyadipyl-CoA. 5-Carboxy-2-pentenoyl-CoA + H2O <=> (3S)-3-Hydroxyadipyl-CoA (R06942, EC 4.2.1.17). Catalysed by enoyl-CoA hydratase: 121321807, 121325197; enoyl-CoA hydratase / 3-hydroxyacyl-CoA dehydrogenase / 3,2-trans-enoyl-CoA isomerase: ehhadh; enoyl-CoA hydratase / long-chain 3-hydroxyacyl-CoA dehydrogenase: 121315588, 121317462.
  (3S)-3-Hydroxyadipyl-CoA <=> 3-Oxoadipyl-CoA. (3S)-3-Hydroxyadipyl-CoA + NAD+ <=> 3-Oxoadipyl-CoA + NADH + H+ (R06941, EC 1.1.1.35). Catalysed by 3-hydroxyacyl-CoA dehydrogenase: hadh; enoyl-CoA hydratase / 3-hydroxyacyl-CoA dehydrogenase / 3,2-trans-enoyl-CoA isomerase: ehhadh.
  D-Fructose 6-phosphate <=> D-Mannose 6-phosphate. D-Mannose 6-phosphate <=> D-Fructose 6-phosphate (R00772, EC 5.3.1.8). Catalysed by mannose-6-phosphate isomerase: 121294382.
  Oxaloacetate <=> L-Aspartate. L-Aspartate + 2-Oxoglutarate <=> Oxaloacetate + L-Glutamate (R00355, EC 2.6.1.1). Catalysed by aspartate aminotransferase, cytoplasmic: got1l1, got1, 121325784; aspartate aminotransferase, mitochondrial: 121325787.
  Pyruvate <=> L-Alanine. L-Alanine + 2-Oxoglutarate <=> Pyruvate + L-Glutamate (R00258, EC 2.6.1.2). Catalysed by alanine transaminase: 121296471, 121309630, 121312806, 121314273, 121314277.
  L-Glutamate <=> N-Acetyl-L-glutamate. Acetyl-CoA + L-Glutamate <=> CoA + N-Acetyl-L-glutamate (R00259, EC 2.3.1.1). Catalysed by N-acetylglutamate synthase: nags (121301827).
  7,8-Dihydroneopterin 3'-triphosphate <=> 6-Carboxy-5,6,7,8-tetrahydropterin. 7,8-Dihydroneopterin 3'-triphosphate + H2O <=> 6-Carboxy-5,6,7,8-tetrahydropterin + Acetaldehyde + Triphosphate (R09959, EC 4.1.2.50). Catalysed by 6-pyruvoyltetrahydropterin/6-carboxytetrahydropterin synthase: pts.
  Acetate <=> Acetyl-CoA. ATP + Acetate + CoA <=> AMP + Diphosphate + Acetyl-CoA (R00235, EC 6.2.1.1). Catalysed by acetyl-CoA synthetase: 121298056, acss2l (121313534), 121315771, 121316872, 121319283, 121329986.
  2-Oxo-3-hydroxy-4-phosphobutanoate <=> O-Phospho-4-hydroxy-L-threonine. O-Phospho-4-hydroxy-L-threonine + 2-Oxoglutarate <=> 2-Oxo-3-hydroxy-4-phosphobutanoate + L-Glutamate (R05085, EC 2.6.1.52). Catalysed by phosphoserine aminotransferase: psat1.
  Pyridoxine phosphate <=> Pyridoxal phosphate. Pyridoxine phosphate + Oxygen <=> Hydrogen peroxide + Pyridoxal phosphate (R00278, EC 1.4.3.5). Catalysed by pyridoxamine 5'-phosphate oxidase: pnpo (121301882).
  Thiamin monophosphate <=> Thiamine. Thiamin monophosphate + H2O <=> Thiamine + Orthophosphate (R02135, EC 3.1.3.1, 3.1.3.2). Catalysed by alkaline phosphatase: 121322727, 121326471, 121326845, alp3, 121329197, 121329258; low molecular weight phosphotyrosine protein phosphatase: acp1 (121317048).
  Thiamine <=> Thiamin diphosphate. ATP + Thiamine <=> AMP + Thiamin diphosphate (R00619, EC 2.7.6.2). Catalysed by thiamine pyrophosphokinase: 121314248.
  L-Tryptophan <=> Tryptamine. L-Tryptophan <=> Tryptamine + CO2 (R00685, EC 4.1.1.105, 4.1.1.28). Catalysed by aromatic-L-amino-acid/L-tryptophan decarboxylase: 121313363, 121314798.
  2-trans,6-trans-Farnesal <=> Farnesoic acid. 2-trans,6-trans-Farnesal + NAD+ + H2O <=> Farnesoic acid + NADH + H+ (R08146, EC 1.2.1.3). Catalysed by aldehyde dehydrogenase (NAD+): 121297199, 121300056, 121308599.
  L-Threonine <=> 2-Oxobutanoate. L-Threonine <=> 2-Oxobutanoate + Ammonia (R00996, EC 4.3.1.19). Catalysed by threonine dehydratase: 121321497; L-serine/L-threonine ammonia-lyase: 121297404, 121299528, sdsl.
  L-Cystathionine <=> L-Cysteine. L-Cystathionine + H2O <=> L-Cysteine + Ammonia + 2-Oxobutanoate (R01001, EC 4.4.1.1). Catalysed by cystathionine gamma-lyase: 121330872.
  L-Tyrosine <=> Tyramine. L-Tyrosine <=> Tyramine + CO2 (R00736, EC 4.1.1.28). Catalysed by aromatic-L-amino-acid/L-tryptophan decarboxylase: 121313363, 121314798.
  Ammonia <=> L-Glutamine. ATP + L-Glutamate + Ammonia <=> ADP + Orthophosphate + L-Glutamine (R00253, EC 6.3.1.2). Catalysed by glutamine synthetase: 121309596, 121327221, 121330803.
  (2R)-3-Sulfolactate <=> 3-Sulfopyruvate. (2R)-3-Sulfolactate + NAD+ <=> 3-Sulfopyruvate + NADH + H+ (R07136, EC 1.1.1.37). Catalysed by malate dehydrogenase: 121316133, 121317257; malate dehydrogenase: mdh2.
  N-Acetylornithine <=> L-Ornithine. N-Acetylornithine + H2O <=> Acetate + L-Ornithine (R00669, EC 3.5.1.14). Catalysed by aminoacylase: 121329388.
  L-Aspartate <=> beta-Alanine. L-Aspartate <=> beta-Alanine + CO2 (R00489, EC 4.1.1.11, 4.1.1.15). Catalysed by glutamate decarboxylase: 121312134, 121312748, 121314124, 121314210, 121322290, 121323657; sulfinoalanine decarboxylase / aspartate 1-decarboxylase: csad (121308917), 121312912, 121314715.
  Acetoacetate <=> (R)-3-Hydroxybutanoate. (R)-3-Hydroxybutanoate + NAD+ <=> Acetoacetate + NADH + H+ (R01361, EC 1.1.1.30). Catalysed by 3-hydroxybutyrate dehydrogenase: bdh1 (121322562).
  Spermine <=> 3-Aminopropanal. Spermine + Oxygen + H2O <=> Spermidine + 3-Aminopropanal + Hydrogen peroxide (R09076, EC 1.5.3.16). Catalysed by spermine oxidase: zgc:66484 (121322701), 121325814, 121331125.
  3-Aminopropanal <=> beta-Alanine. 3-Aminopropanal + NAD+ + H2O <=> beta-Alanine + NADH + H+ (R00904, EC 1.2.1.3, 1.2.1.5). Catalysed by aldehyde dehydrogenase (NAD+): 121297199, 121300056, 121308599; aldehyde dehydrogenase (NAD(P)+): aldh3b4 (121297054), aldh3b1 (121302117); aldehyde dehydrogenase family 9 member A1: 121326944; aldehyde dehydrogenase family 7 member A1: aldh7a1, 121315548.
  dTDP-glucose <=> dTDP-4-oxo-6-deoxy-D-glucose. dTDP-glucose <=> dTDP-4-oxo-6-deoxy-D-glucose + H2O (R06513, EC 4.2.1.46). Catalysed by dTDP-glucose 4,6-dehydratase: 121320908, 121327892.
  N-Acetyl-alpha-D-galactosamine 1-phosphate <=> UDP-N-acetyl-D-galactosamine. UTP + N-Acetyl-alpha-D-galactosamine 1-phosphate <=> Diphosphate + UDP-N-acetyl-D-galactosamine (R10183, EC 2.7.7.83). Catalysed by UDP-N-acetylglucosamine/UDP-N-acetylgalactosamine diphosphorylase: uap1l1, 121327239, 121331240.
  Glycerone <=> Glycerone phosphate. ATP + Glycerone <=> ADP + Glycerone phosphate (R01011, EC 2.7.1.29). Catalysed by triose/dihydroxyacetone kinase / FAD-AMP lyase (cyclizing): tkfc (121294721).
  (S)-Malate <=> Pyruvate + CO2. (S)-Malate + NADP+ <=> Pyruvate + CO2 + NADPH + H+ (R00216, EC 1.1.1.40). Catalysed by malate dehydrogenase (oxaloacetate-decarboxylating)(NADP+): me1 (121317376), 121320854, 121327805.
  Sulfate <=> Adenylyl sulfate. ATP + Sulfate <=> Diphosphate + Adenylyl sulfate (R00529, EC 2.7.7.4). Catalysed by 3'-phosphoadenosine 5'-phosphosulfate synthase: 121296422, 121321805, 121322490, 121325779.
  Adenylyl sulfate <=> 3'-Phosphoadenylyl sulfate. ATP + Adenylyl sulfate <=> ADP + 3'-Phosphoadenylyl sulfate (R00509, EC 2.7.1.25). Catalysed by 3'-phosphoadenosine 5'-phosphosulfate synthase: 121296422, 121321805, 121322490, 121325779.
  2,5-Dioxopentanoate <=> 2-Oxoglutarate. 2,5-Dioxopentanoate + NADP+ + H2O <=> 2-Oxoglutarate + NADPH + H+ (R00264, EC 1.2.1.3). Catalysed by aldehyde dehydrogenase (NAD+): 121297199, 121300056, 121308599.
  Phenylpyruvate <=> L-Phenylalanine. L-Phenylalanine + 2-Oxoglutarate <=> Phenylpyruvate + L-Glutamate (R00694, EC 2.6.1.1, 2.6.1.5). Catalysed by tyrosine aminotransferase: 121296569, 121325490; aspartate aminotransferase, cytoplasmic: got1l1, got1, 121325784; aspartate aminotransferase, mitochondrial: 121325787.
  alpha-D-Glucose 6-phosphate <=> D-Glucose 1-phosphate. D-Glucose 1-phosphate <=> alpha-D-Glucose 6-phosphate (R00959, EC 5.4.2.2). Catalysed by phosphoglucomutase: 121326356, 121331178; phosphoglucomutase / phosphopentomutase: 121320369, pgm2 (121323861).
  L-Glutamate 5-semialdehyde <=> L-Glutamate. L-Glutamate 5-semialdehyde + NADP+ + H2O <=> L-Glutamate + NADPH + H+ (R13148, EC 1.2.1.88). Catalysed by 1-pyrroline-5-carboxylate dehydrogenase: 121328566, 121328567.
  D-Mannose 6-phosphate <=> 3-Deoxy-D-glycero-D-galacto-non-2-ulopyranosonate 9-phosphate. Phosphoenolpyruvate + D-Mannose 6-phosphate + H2O <=> 3-Deoxy-D-glycero-D-galacto-non-2-ulopyranosonate 9-phosphate + Orthophosphate (R11439, EC 2.5.1.132). Catalysed by sialic acid synthase: nansa.
  3-Deoxy-D-glycero-D-galacto-non-2-ulopyranosonate <=> CMP-3-deoxy-D-glycero-D-galacto-non-2-ulopyranosonate. CTP + 3-Deoxy-D-glycero-D-galacto-non-2-ulopyranosonate <=> Diphosphate + CMP-3-deoxy-D-glycero-D-galacto-non-2-ulopyranosonate (R11441, EC 2.7.7.92). Catalysed by N-acylneuraminate/3-deoxy-D-glycero-D-galacto-nononate cytidylyltransferase: 121318009, 121320279.
  UDP-glucuronate <=> UDP-D-xylose. UDP-glucuronate <=> UDP-D-xylose + CO2 (R01384, EC 4.1.1.35). Catalysed by UDP-glucuronate decarboxylase: 121320709, 121327972.
  N-Acetyl-D-glucosamine <=> N-Acetyl-D-glucosamine 6-phosphate. ATP + N-Acetyl-D-glucosamine <=> ADP + N-Acetyl-D-glucosamine 6-phosphate (R01201, EC 2.7.1.59). Catalysed by N-acetylglucosamine kinase: nagk (121294519).
  L-Ornithine <=> Putrescine. L-Ornithine <=> Putrescine + CO2 (R00670, EC 4.1.1.17). Catalysed by ornithine decarboxylase: 121307313, 121315512, 121317528.
  Globotriaosylceramide <=> Globoside. UDP-N-acetyl-D-galactosamine + Globotriaosylceramide <=> UDP + Globoside (R05962, EC 2.4.1.79). Catalysed by galactosylgalactosylglucosylceramide beta-D-acetylgalactosaminyltransferase: 121322566, 121323543, 121326691.
